ccme_p (ZOROLOLO/Chroococcidiopsis_GEM): peptidoglycan maturation (meso-diaminopimelate containing)
Organism: an organism or community that the file does not name
5 reactions and 5 genes.

1. murein D,D-carboxypeptidase (murein5p5p) (periplasm), EC 3.4.16.4
   H2O + two linked disacharide pentapeptide murein units (uncrosslinked, middle of chain) <-> D-Alanine + two linked disacharide pentapeptide and tetrapeptide murein units (uncrosslinked, middle of chain)  (cytosol)
   Genes: NZ_CP083761_1_1223 or NZ_CP083761_1_2149 or NZ_CP083761_1_3270 or NZ_CP083761_1_3807 or NZ_CP083761_1_4985

2. murein D,D-carboxypeptidase (murein5px4p) (periplasm), EC 3.4.16.4
   D-Alanine + two disacharide linked murein units, tetrapeptide corsslinked tetrapeptide (A2pm->D-ala) (middle of chain) -> H2O + two disacharide linked murein units, pentapeptide crosslinked tetrapeptide (A2pm->D-ala) (middle of chain)  (cytosol)
   Genes: NZ_CP083761_1_1223 or NZ_CP083761_1_2149 or NZ_CP083761_1_3270 or NZ_CP083761_1_3807 or NZ_CP083761_1_4985

3. murein D,D-carboxypeptidase (murein5px4px4p) (periplasm), EC 3.4.16.4
   D-Alanine + three disacharide linked murein units (tetrapeptide crosslinked tetrapeptide (A2pm->D-ala) & tetrapeptide corsslinked tetrapeptide (A2pm->D-ala)) (middle of chain) -> H2O + three disacharide linked murein units (pentapeptide crosslinked tetrapeptide (A2pm->D-ala) tetrapeptide corsslinked tetrapeptide (A2pm->D-ala)) (middle of chain)  (cytosol)
   Genes: NZ_CP083761_1_1223 or NZ_CP083761_1_2149 or NZ_CP083761_1_3270 or NZ_CP083761_1_3807 or NZ_CP083761_1_4985

4. murein D,D-carboxypeptidase (murein5p4p) (periplasm), EC 3.4.16.4
   H2O + two linked disacharide pentapeptide and tetrapeptide murein units (uncrosslinked, middle of chain) <-> D-Alanine + two linked disacharide tetrapeptide murein units (uncrosslinked, middle of chain)  (cytosol)
   Genes: NZ_CP083761_1_1223 or NZ_CP083761_1_2149 or NZ_CP083761_1_3270 or NZ_CP083761_1_3807 or NZ_CP083761_1_4985

5. murein D,D-carboxypeptidase (murein5p3p) (periplasm), EC 3.4.16.4
   H2O + two linked disacharide pentapeptide and tripeptide murein units (uncrosslinked, middle of chain) <-> D-Alanine + two linked disacharide tetrapeptide and tripeptide murein units (uncrosslinked, middle of chain)  (cytosol)
   Genes: NZ_CP083761_1_1223 or NZ_CP083761_1_2149 or NZ_CP083761_1_3270 or NZ_CP083761_1_3807 or NZ_CP083761_1_4985